Purine metabolism in Homo sapiens
Subsystem of blankName (saracardoso/Metabolic_Models), a genome-scale metabolic model of Homo sapiens. It holds 104 reactions and 138 genes.

reaction | equation | compartment | EC | gene rule | PMID
MAR03998 | ADP + H2O -> AMP + H+ + Pi | cytosol | 3.6.1.5, 3.6.1.6 | ENTPD2 or ENTPD1 or ENTPD3 or CANT1 or ENTPD5 or ENTPD8 or ENTPD4 or ENTPD6 | 11278936 Closed in the default model.
MAR04000 | ATP -> cAMP + PPi | cytosol | 4.6.1.1, 4.6.1.2 | (GUCY1B1 and GUCY1A1) or GUCY2C or ADCY2 or GUCY2F or ADCY7 or ADCY4 or GUCY2D or ADCY3 or ADCY10 or GUCY1A2 or ADCY8 or NPR2 or ADCY9 or ADCY1 or NPR1 or ADCY5 or ADCY6 | 10966920, 15659711
MAR04014 | cAMP + H2O -> AMP + H+ | cytosol | 3.1.4.17 | PDE4A or PDE8A or PDE6C or PDE4C or PDE10A or PDE8B or PDE4D or PDE1A or PDE1B or PDE11A or PDE6A or PDE6B or IL18BP or PDE5A or PDE6H or PDE3B or PDE1C or PDE6D or PDE9A or PDE7B or PDE3A or PDE4B or PDE6G or PDE2A or PDE7A | 10441464, 11368177, 14604994, 17324123, 3007144 Closed in the default model.
MAR04002 | 2 ADP <-> AMP + ATP | cytosol | 2.7.4.3 | AK2 or AK6 or AK1 or AK7 or AK3 or AK5 or AK9 or AK4 or AK8 or TAF9 | 16798851, 1969292, 211388, 6182143, 6244157
MAR04004 | 2 ADP -> AMP + ATP | mitochondria | 2.7.4.3 | AK2 or AK6 or AK1 or AK7 or AK3 or AK5 or AK9 or AK4 or AK8 or TAF9 | 16798851, 1969292, 211388, 6182143, 6244157 Closed in the default model.
MAR04010 | AMP + H2O -> adenosine + Pi | cytosol | 3.1.3.5 | ACP3 or NT5C2 or NT5C1A or NT5C3A or NT5C or NT5E or NT5C3B or RBAK or NT5C1B or NT5M or NT5C1B-RDH14 | 1550832 Closed in the default model.
MAR04012 | adenosine + ATP -> ADP + AMP + H+ | cytosol | 2.7.1.20, 2.7.1.74 | ADK or DCK | 132087, 3030413, 6315069
MAR04481 | adenosine + H2O -> inosine + NH3 | cytosol | 3.5.4.4 | ADA2 or ADA | 15016824
MAR04574 | inosine + Pi <-> hypoxanthine + ribose-1-phosphate | cytosol | 2.4.2.1 | PNP | 2301, 37803
MAR04418 | IMP + PPi <-> hypoxanthine + PRPP | cytosol | 2.4.2.8 | HPRT1 | 16861950
MAR04519 | H2O + hypoxanthine + NAD+ -> H+ + NADH + xanthine | cytosol | 1.17.1.4 | XDH | 2713424, 8248161 Closed in the default model.
MAR04646 | H2O + NAD+ + xanthine -> H+ + NADH + urate | cytosol | 1.17.1.4 | XDH | 11246119, 12632927 Closed in the default model.
MAR06602 | H2O2 + urate -> alloxan + 2 H+ + urea | cytosol | 1.11.1.7 | PRDX6 or EPX or PXDN or PXDNL or LPO | 10600166 Closed in the default model.
MAR06611 | H2O + O2 + urate <-> 5-hydroxyisourate + H2O2 | cytosol | 1.7.3.3 | - | -
MAR06610 | 5-hydroxyisourate + H2O -> allantoin + CO2 | cytosol | - | - | 8248161, 11342423
RE2591C | urate -> H+ + urate radical | cytosol | 2.5.1.18 | - | 8325534 Closed in the default model.
MAR06605 | H2O + urate radical -> hydroxide + urate | cytosol | - | - | 8325534 Closed in the default model.
MAR06606 | ascorbate + urate radical -> monodehydroascorbate + urate | cytosol | - | - | 8325534 Closed in the default model.
MAR06607 | H2O + urate radical -> hydroxyl radical + urate | cytosol | - | - | - Closed in the default model.
MAR04649 | H2O + O2 + xanthine -> H2O2 + urate | cytosol | 1.17.3.2 | XDH | 16087479, 1643670, 16756494, 18600557, 8343533
MAR04663 | Pi + xanthosine <-> ribose-1-phosphate + xanthine | cytosol | 2.4.2.1 | PNP | 2301, 37803
MAR04651 | guanosine + Pi <-> guanine + ribose-1-phosphate | cytosol | 2.4.2.15, 2.4.2.1 | PNP | 2301, 37803
MAR04452 | GMP + PPi <-> guanine + PRPP | cytosol | 2.4.2.8 | HPRT1 | 15178494, 17081813, 7402756
MAR04518 | guanine + H2O -> NH3 + xanthine | cytosol | 3.5.4.3 | GDA | 10348987, 14342518, 16742482, 4821397, 4822729, 950009 Closed in the default model.
MAR04664 | PRPP + xanthine -> PPi + xanthosine-5-phosphate | cytosol | 2.4.2.22 | HPRT1 | -
MAR04046 | ATP + glutamine + H2O + xanthosine-5-phosphate -> AMP + glutamate + GMP + 2 H+ + PPi | cytosol | 6.3.5.2 | GMPS | 3436958, 6260205, 8089153
MAR04020 | ADP + GDP <-> ATP + GMP | cytosol | 2.7.4.8 | GUK1 | 8663313
MAR04419 | GMP + H+ + NADPH -> IMP + NADP+ + NH3 | cytosol | 1.7.1.7 | GMPR2 or GMPR | 12009299, 12669231 Closed in the default model.
MAR04038 | FAICAR <-> H2O + IMP | cytosol | 3.5.4.10 | ATIC | 8567683, 9332377
MAR04040 | H2O + IMP + NAD+ -> H+ + NADH + xanthosine-5-phosphate | cytosol | 1.1.1.205 | IMPDH1 or IMPDH2 | 4371273
MAR04453 | ATP + NH3 + xanthosine-5-phosphate -> AMP + GMP + H+ + PPi | cytosol | 6.3.4.1 | GMPS | 6260205, 6698284, 7559506, 7706277, 8089153
MAR04449 | GMP + H2O -> guanosine + Pi | cytosol | 3.1.3.5 | ACP3 or NT5C2 or NT5C1A or NT5C3A or NT5C or NT5E or NT5C3B or RBAK or NT5C1B or NT5M or NT5C1B-RDH14 | 10899995 Closed in the default model.
MAR04705 | H2O + xanthosine-5-phosphate -> Pi + xanthosine | cytosol | 3.1.3.5 | ACP3 or NT5C2 or NT5C1A or NT5C3A or NT5C or NT5E or NT5C3B or RBAK or NT5C1B or NT5M or NT5C1B-RDH14 | 11690631, 17405878, 6284244, 7999131 Closed in the default model.
MAR04042 | aspartate + GTP + IMP -> adenylosuccinate + GDP + 2 H+ + Pi | cytosol | 6.3.4.4 | ADSS2 or ADSS1 | 1592113
MAR04412 | AMP + fumarate <-> adenylosuccinate | cytosol | 4.3.2.2 | TNRC6B or ADSL | 1872474
MAR04417 | H2O + IMP -> inosine + Pi | cytosol | 3.1.3.5 | ACP3 or NT5C2 or NT5C1A or NT5C3A or NT5C or NT5E or NT5C3B or RBAK or NT5C1B or NT5M or NT5C1B-RDH14 | 11690631, 7999131 Closed in the default model.
Insosine Kinase | ATP + inosine -> ADP + H+ + IMP | cytosol | - | - | - Closed in the default model.
MAR04603 | 2-deoxy-D-ribose-1-phosphate + guanine <-> deoxyguanosine + Pi | cytosol | 2.4.2.1, 2.4.2.4 | TYMP or PNP | 2301, 37803
MAR04600 | ATP + deoxyguanosine -> ADP + dGMP + H+ | cytosol | 2.7.1.113 | DGUOK | 15748706
MAR04602 | dGMP + H2O -> deoxyguanosine + Pi | cytosol | 3.1.3.5 | ACP3 or NT5C2 or NT5C1A or NT5C3A or NT5C or NT5E or NT5C3B or RBAK or NT5C1B or NT5M or NT5C1B-RDH14 | 11690631, 17405878, 6284244, 7999131 Closed in the default model.
MAR05353 | ADP + dGDP <-> ATP + dGMP | cytosol | 2.7.4.8 | GUK1 | 164875, 211390, 3024975, 4307347, 5552394
MAR04085 | AMP + PPi <-> adenine + PRPP | cytosol | 2.4.2.7 | APRT | 6778226, 692402
MAR04695 | 2-deoxy-D-ribose-1-phosphate + adenine <-> deoxyadenosine + Pi | cytosol | 2.4.2.1, 2.4.2.4 | TYMP or PNP | 2301, 37803
MAR04694 | deoxyadenosine + H2O -> deoxyinosine + NH3 | cytosol | 3.5.4.4 | ADA2 or ADA | 12381379, 4625871, 9388
MAR04709 | 2-deoxy-D-ribose-1-phosphate + hypoxanthine <-> deoxyinosine + Pi | cytosol | 2.4.2.1, 2.4.2.4 | TYMP or PNP | 2301, 37803
MAR09797 | adenine + H2O -> hypoxanthine + NH3 | cytosol | - | - | - Closed in the default model.
MAR04520 | H2O + hypoxanthine + O2 -> H2O2 + xanthine | cytosol | 1.17.3.2 | XDH | 11993848, 1643670, 3010873, 8343533 Closed in the default model.
MAR04406 | glutamine + H2O + PRPP -> 5-phosphoribosylamine + glutamate + PPi | cytosol | 2.4.2.14 | PPAT | 447621, 8380692
MAR04799 | 5-phosphoribosylamine + ATP + glycine -> ADP + GAR + H+ + Pi | cytosol | 6.3.4.13 | GART | 8299947
Adenosine Kinase | adenosine + GTP -> AMP + GDP + H+ | cytosol | - | - | 16816105, 17403938 Closed in the default model.
Adenosine Kinase | adenosine + dGTP -> AMP + dGDP + H+ | cytosol | - | - | 16816105, 17403938 Closed in the default model.
MAR04573 | dGDP + H+ + PEP -> dGTP + pyruvate | cytosol | 2.7.1.40 | PKM or PKLR | 1009117, 7154942 Closed in the default model.
MAR04570 | ADP + dGTP -> ATP + dGDP | cytosol | 2.7.4.6 | NME1-NME2 or NME3 or NME4 or NME5 or NME7 or NME6 or NME1 or NME2 | 11768308, 2546816, 2832402 Closed in the default model.
MAR04081 | AMP + H2O -> adenosine + Pi | extracellular | 3.1.3.5 | ACP3 or NT5C2 or NT5C1A or NT5C3A or NT5C or NT5E or NT5C3B or RBAK or NT5C1B or NT5M or NT5C1B-RDH14 | 1550832 Closed in the default model.
MAR04482 | adenosine + H2O -> inosine + NH3 | extracellular | 3.5.4.4 | ADA2 or ADA | 15016824
MAR04082 | AMP + H2O -> adenosine + Pi | mitochondria | 3.1.3.5 | ACP3 or NT5C2 or NT5C1A or NT5C3A or NT5C or NT5E or NT5C3B or RBAK or NT5C1B or NT5M or NT5C1B-RDH14 | 1550832
MAR04022 | GTP -> cGMP + PPi | cytosol | 4.6.1.1, 4.6.1.2 | (GUCY1B1 and GUCY1A1) or GUCY2C or ADCY2 or GUCY2F or ADCY7 or ADCY4 or GUCY2D or ADCY3 or ADCY10 or GUCY1A2 or ADCY8 or NPR2 or ADCY9 or ADCY1 or NPR1 or ADCY5 or ADCY6 | 11952099
MAR04048 | cGMP + H2O -> GMP + H+ | cytosol | 3.1.4.17, 3.1.4.35 | PDE4A or PDE8A or PDE6C or PDE4C or PDE10A or PDE8B or PDE4D or PDE1A or PDE1B or PDE11A or PDE6A or PDE6B or IL18BP or PDE5A or PDE6H or PDE3B or PDE1C or PDE6D or PDE9A or PDE7B or PDE3A or PDE4B or PDE6G or PDE2A or PDE7A | 14604994 Closed in the default model.
MAR04080 | AMP + H2O -> IMP + NH3 | cytosol | 3.5.4.17, 3.5.4.6 | AMPD2 or AMPD1 or AMPD3 | 12482028, 7034783 Closed in the default model.
MAR04086 | AMP + PPi <-> adenine + PRPP | extracellular | 2.4.2.7 | APRT | 6778226, 692402
MAR04134 | GDP + H2O -> GMP + H+ + Pi | extracellular | 3.6.1.5, 3.6.1.6, 3.6.1.42 | ENTPD2 or ENTPD1 or ENTPD3 or CANT1 or ENTPD5 or ENTPD8 or ENTPD4 or ENTPD6 | 8529670
MAR04450 | GMP + H2O -> guanosine + Pi | extracellular | 3.1.3.5 | ACP3 or NT5C2 or NT5C1A or NT5C3A or NT5C or NT5E or NT5C3B or RBAK or NT5C1B or NT5M or NT5C1B-RDH14 | 10899995
MAR04135 | ADP + GDP <-> ATP + GMP | mitochondria | 2.7.4.8 | GUK1 | 8663313
MAR04451 | ADP + GMP + H+ -> ATP + guanosine | mitochondria | 2.7.1.73 | - | -
MAR04168 | GTP + H2O -> GMP + H+ + PPi | cytosol | 3.6.1.19, 3.6.1.8 | ITPA | 11278832, 4310599
MAR04171 | GDP + H+ + PEP -> GTP + pyruvate | cytosol | 2.7.1.40 | PKM or PKLR | 1009117, 7154942
MAR04290 | H2O + ITP -> H+ + IDP + Pi | extracellular | 3.6.1.5 | ENTPD1 or ENTPD3 or ENTPD8 | 15652174, 16752921, 17095758 Closed in the default model.
MAR04486 | glucose + ITP -> glucose-6-phosphate + H+ + IDP | cytosol | 2.7.1.1 | HKDC1 or HK1 or HK2 or HK3 | 16906315, 7061426, 7150652, 8717435 Closed in the default model.
MAR04291 | ADP + ITP <-> ATP + IDP | cytosol | 2.7.4.6 | NME1-NME2 or NME3 or NME4 or NME5 or NME7 or NME6 or NME1 or NME2 | 11768308
MAR04488 | fructose + ITP -> fructose-6-phosphate + H+ + IDP | cytosol | 2.7.1.1 | HKDC1 or HK1 or HK2 or HK3 | 16906315, 7061426, 7150652, 8717435 Closed in the default model.
MAR04492 | ITP + mannose -> H+ + IDP + mannose-6-phosphate | cytosol | 2.7.1.1 | HKDC1 or HK1 or HK2 or HK3 | 16906315, 7061426, 7150652, 8717435 Closed in the default model.
MAR04495 | glucosamine + ITP -> glucosamine-6-phosphate + H+ + IDP | cytosol | 2.7.1.1 | HKDC1 or HK1 or HK2 or HK3 | 16906315, 7061426, 7150652, 8717435
MAR04611 | ATP + thioredoxin -> dATP + H2O + oxidized thioredoxin | cytosol | 1.17.4.1 | (RRM2B and TXN2 and RRM1 and RRM2) or (RRM2B and TXN and RRM1 and RRM2) | 6121703, 8074691
MAR04487 | dATP + glucose -> dADP + glucose-6-phosphate + H+ | cytosol | 2.7.1.1 | HKDC1 or HK1 or HK2 or HK3 | 16906315, 7061426, 7150652, 8717435 Closed in the default model.
MAR04421 | dADP + H+ + PEP -> dATP + pyruvate | cytosol | 2.7.1.40 | PKM or PKLR | 1009117, 7154942
MAR04489 | dATP + fructose -> dADP + fructose-6-phosphate + H+ | cytosol | 2.7.1.1 | HKDC1 or HK1 or HK2 or HK3 | 16906315, 7061426, 7150652, 8717435 Closed in the default model.
MAR04480 | ADP + dADP <-> ATP + dAMP | cytosol | 2.7.4.11, 2.7.4.3 | AK2 or ACADVL or AK6 or ACOX3 or AK1 or ACADM or AK7 or AK3 or ACAD8 or AK5 or AK9 or AK4 or AK8 or ACAD9 | 11768308
MAR04632 | dAMP + H2O -> deoxyadenosine + Pi | cytosol | 3.1.3.5 | ACP3 or NT5C2 or NT5C1A or NT5C3A or NT5C or NT5E or NT5C3B or RBAK or NT5C1B or NT5M or NT5C1B-RDH14 | 11690631, 17405878, 6284244, 7999131 Closed in the default model.
MAR04493 | dATP + mannose -> dADP + H+ + mannose-6-phosphate | cytosol | 2.7.1.1 | HKDC1 or HK1 or HK2 or HK3 | 16906315, 7061426, 7150652, 8717435 Closed in the default model.
MAR04496 | dATP + glucosamine -> dADP + glucosamine-6-phosphate + H+ | cytosol | 2.7.1.1 | HKDC1 or HK1 or HK2 or HK3 | 16906315, 7061426, 7150652, 8717435 Closed in the default model.
MAR04044 | ADP + dATP -> ATP + dADP | cytosol | 2.7.4.6 | NME1-NME2 or NME3 or NME4 or NME5 or NME7 or NME6 or NME1 or NME2 | 11768308 Closed in the default model.
MAR04612 | ADP + thioredoxin -> dADP + H2O + oxidized thioredoxin | cytosol | 1.17.4.1 | (RRM2B and TXN2 and RRM1 and RRM2) or (RRM2B and TXN and RRM1 and RRM2) | 6121703, 8074691
MAR04614 | GTP + thioredoxin -> dGTP + H2O + oxidized thioredoxin | cytosol | 1.17.4.1 | (RRM2B and TXN2 and RRM1 and RRM2) or (RRM2B and TXN and RRM1 and RRM2) | 6121703, 8074691
MAR04615 | GDP + thioredoxin -> dGDP + H2O + oxidized thioredoxin | cytosol | 1.17.4.1 | (RRM2B and TXN2 and RRM1 and RRM2) or (RRM2B and TXN and RRM1 and RRM2) | 6121703, 8074691
MAR04617 | CTP + thioredoxin -> dCTP + H2O + oxidized thioredoxin | cytosol | 1.17.4.1 | (RRM2B and TXN2 and RRM1 and RRM2) or (RRM2B and TXN and RRM1 and RRM2) | 6121703, 8074691
MAR04618 | thioredoxin + UTP -> dUTP + H2O + oxidized thioredoxin | cytosol | 1.17.4.1 | (RRM2B and TXN2 and RRM1 and RRM2) or (RRM2B and TXN and RRM1 and RRM2) | 6121703, 8074691
MAR04619 | CDP + thioredoxin -> dCDP + H2O + oxidized thioredoxin | cytosol | 1.17.4.1 | (RRM2B and TXN2 and RRM1 and RRM2) or (RRM2B and TXN and RRM1 and RRM2) | 6121703, 8074691
MAR04621 | thioredoxin + UDP -> dUDP + H2O + oxidized thioredoxin | cytosol | 1.17.4.1 | (RRM2B and TXN2 and RRM1 and RRM2) or (RRM2B and TXN and RRM1 and RRM2) | 6121703, 8074691
MAR04804 | 5-phosphoribosyl-4-carboxy-5-aminoimidazole + H+ <-> AIR + CO2 | cytosol | 4.1.1.21 | PAICS | 4772278
MAR04808 | ATP + glutamine + H2O + N-formyl-GAR -> 5-phosphoribosylformylglycinamidine + ADP + glutamate + H+ + Pi | cytosol | 6.3.5.3 | PFAS | 6722784
MAR04802 | 5-phosphoribosylformylglycinamidine + ATP -> ADP + AIR + 2 H+ + Pi | cytosol | 6.3.3.1 | GART | 4084560
MAR04810 | 5-phosphoribosyl-4-carboxy-5-aminoimidazole + aspartate + ATP -> ADP + H+ + Pi + SAICAR | cytosol | 6.3.2.6 | PAICS | 17224163
MAR04812 | AICAR + fumarate <-> SAICAR | cytosol | 4.3.2.2 | TNRC6B or ADSL | 1872474
MAR04814 | 10-formyl-THF + AICAR <-> FAICAR + THF | cytosol | 2.1.2.3 | ATIC | 11381136
MAR05301 | GTP + uridine -> GDP + H+ + UMP | cytosol | 2.7.1.48 | UCK1 or UCK2 or UCKL1 | -
MAR06603 | H2O2 + urate -> alloxan + 2 H+ + urea | extracellular | 1.11.1.7 | PRDX6 or EPX or PXDN or PXDNL or LPO | 10600166 Closed in the default model.
MAR07144 | ADP-ribose + H2O -> AMP + 2 H+ + ribose-5-phosphate | cytosol | 3.6.1.13, 3.6.1.53 | TRPM2 or NUDT5 or ADPRM or NUDT9 | - Closed in the default model.
MAR08755 | H2O + hypoxanthine + O2 -> H2O2 + xanthine | peroxisome | 1.17.3.2 | XDH | - Closed in the default model.
MAR04648 | H2O + NAD+ + xanthine -> H+ + NADH + urate | peroxisome | 1.17.1.4 | XDH | 11246119, 12632927 Closed in the default model.
MAR04650 | H2O + O2 + xanthine -> H2O2 + urate | peroxisome | 1.17.3.2 | XDH | 16087479, 1643670, 16756494, 18600557, 8343533 Closed in the default model.
MAR04016 | ADP + GTP -> ATP + GDP | cytosol | 2.7.4.6 | NME1-NME2 or NME3 or NME4 or NME5 or NME7 or NME6 or NME1 or NME2 | 11768308 Closed in the default model.
MAR04018 | ADP + GTP -> ATP + GDP | mitochondria | 2.7.4.6 | NME1-NME2 or NME3 or NME4 or NME5 or NME7 or NME6 or NME1 or NME2 | 11768308 Closed in the default model.
MAR04420 | ADP + dATP -> ATP + dADP | mitochondria | 2.7.4.6 | NME1-NME2 or NME3 or NME4 or NME5 or NME7 or NME6 or NME1 or NME2 | 11768308 Closed in the default model.
MAR04572 | ADP + dGTP -> ATP + dGDP | mitochondria | 2.7.4.6 | NME1-NME2 or NME3 or NME4 or NME5 or NME7 or NME6 or NME1 or NME2 | 11768308, 2546816, 2832402

Genes: ENTPD2, ENTPD1, ENTPD3, CANT1, ENTPD5, ENTPD8, ENTPD4, ENTPD6, GUCY1B1, GUCY1A1, GUCY2C, ADCY2, GUCY2F, ADCY7, ADCY4, GUCY2D, ADCY3, ADCY10, GUCY1A2, ADCY8, NPR2, ADCY9, ADCY1, NPR1, ADCY5, ADCY6, AK2, AK6, AK1, AK7, AK3, AK5, AK9, AK4, AK8, TAF9, ACP3, NT5C2, NT5C1A, NT5C3A, NT5C, NT5E, NT5C3B, RBAK, NT5C1B, NT5M, NT5C1B-RDH14, ADK, DCK, PDE4A, PDE8A, PDE6C, PDE4C, PDE10A, PDE8B, PDE4D, PDE1A, PDE1B, PDE11A, PDE6A, PDE6B, IL18BP, PDE5A, PDE6H, PDE3B, PDE1C, PDE6D, PDE9A, PDE7B, PDE3A, PDE4B, PDE6G, PDE2A, PDE7A, GUK1, ATIC, IMPDH1, IMPDH2, ADSS2, ADSS1, GMPS, AMPD2, AMPD1, AMPD3, APRT, ITPA, PKM, PKLR, PPAT, TNRC6B, ADSL, HPRT1, GMPR2, GMPR, ACADVL, ACOX3, ACADM, ACAD8, ACAD9, ADA2, ADA, HKDC1, HK1, HK2, HK3, GDA, XDH, PNP, DGUOK, TYMP, RRM2B, TXN2, RRM1, RRM2, TXN, GART, PAICS, PFAS, UCK1, UCK2, UCKL1, PRDX6, EPX, PXDN, PXDNL, LPO, TRPM2, NUDT5, ADPRM, NUDT9, NME1-NME2, NME3, NME4, NME5, NME7, NME6, NME1, NME2